# Cardiolipin Biosynthesis CL(a-13:0/16:0/i-20:0/i-20:0) (SMP0685167)

Organism: Rattus norvegicus
Category: Metabolite Pathway / Metabolic
Propagated by homology from SMP0234857

## Description
Cardiolipin (CL) is an important component of the inner mitochondrial membrane where it constitutes about 20% of the total lipid composition. It is essential for the optimal function of numerous enzymes that are involved in mitochondrial energy metabolism (Wikipedia). Cardiolipin biosynthesis occurs mainly in the mitochondria, but there also exists an alternative synthesis route for CDP-diacylglycerol that takes place in the endoplasmic reticulum. This second route may supplement this pathway. All membrane-localized enzymes are coloured dark green in the image. First, dihydroxyacetone phosphate (or glycerone phosphate) from glycolysis is used by the cytosolic enzyme glycerol-3-phosphate dehydrogenase [NAD(+)] to synthesize sn-glycerol 3-phosphate. Second, the mitochondrial outer membrane enzyme glycerol-3-phosphate acyltransferase esterifies an acyl-group to the sn-1 position of sn-glycerol 3-phosphate to form 1-acyl-sn-glycerol 3-phosphate (lysophosphatidic acid or LPA). Third, the enzyme 1-acyl-sn-glycerol-3-phosphate acyltransferase converts LPA into phosphatidic acid (PA or 1,2-diacyl-sn-glycerol 3-phosphate) by esterifying an acyl-group to the sn-2 position of the glycerol backbone. PA is then transferred to the inner mitochondrial membrane to continue cardiolipin synthesis. Fourth, magnesium-dependent phosphatidate cytidylyltransferase catalyzes the conversion of PA into CDP-diacylglycerol. Fifth, CDP-diacylglycerol--glycerol-3-phosphate 3-phosphatidyltransferase synthesizes phosphatidylglycerophosphate (PGP). Sixth, phosphatidylglycerophosphatase and protein-tyrosine phosphatase dephosphorylates PGP to form phosphatidylglycerol (PG). Last, cardiolipin synthase catalyzes the synthesis of cardiolipin by transferring a phosphatidyl group from a second CDP-diacylglycerol to PG. It requires a divalent metal cation cofactor.

## References
PMID 15057822, PMID 22673903, PMID 15489334, PMID 15632090